Path2Models BMID000000140276: Amino sugar and nucleotide sugar metabolism
Organism: Parabacteroides distasonis (strain ATCC 8503 / DSM 20701 / NCTC 11152)
41 reactions and 106 genes.
The model assigns no subsystems; reactions are grouped by the KEGG pathway of their KEGG reaction, so a group may be only a fragment of its pathway. Arrows are two-way because the pipeline did not curate directions.

1. GDP-L-fucose:NADP+ 4-oxidoreductase (3,5-epimerizing), EC 1.1.1.271
   H(+) + GDP-4-dehydro-6-deoxy-alpha-D-mannose(2-) + NADPH <=> GDP-beta-L-fucose(2-) + NADP(+)  (intracellular)
   Genes: BDI_0651 or BDI_2202 or MetaCyc_GCNH_651_MONOMER or MetaCyc_GCNH_2196_MONOMER

2. UDP-N-acetylmuramate:NADP+ oxidoreductase, EC 1.1.1.158
   H(+) + UDP-N-acetyl-3-O-(1-carboxylatovinyl)-alpha-D-glucosamine + NADPH <=> NADP(+) + UDP-N-acetyl-alpha-D-muramate  (intracellular)
   Genes: BDI_1148 or MetaCyc_GCNH_1146_MONOMER

3. UDP-N-acetylmuramate:NADP+ oxidoreductase, EC 1.1.1.158
   H(+) + NADH(2-) + UDP-N-acetyl-3-O-(1-carboxylatovinyl)-alpha-D-glucosamine <=> UDP-N-acetyl-alpha-D-muramate + NAD(+)  (intracellular)
   Genes: BDI_1148

4. UDP-glucose:NAD+ 6-oxidoreductase, EC 1.1.1.22
   H2O + UDP-D-glucose(2-) + 2 NAD(+) <=> 3 H(+) + 2 NADH(2-) + UDP-alpha-D-glucuronate(3-)  (intracellular)
   Genes: BDI_0441 or BDI_1463 or BDI_2215 or BDI_3238 or BDI_3822 or MetaCyc_GCNH_27_MONOMER or MetaCyc_GCNH_441_MONOMER or MetaCyc_GCNH_1461_MONOMER or MetaCyc_GCNH_2209_MONOMER or MetaCyc_GCNH_2213_MONOMER or MetaCyc_GCNH_3232_MONOMER

5. UDP-N-acetyl-D-mannosamine:NAD+ 1-oxidoreductase, EC 1.1.1.336
   H2O + 2 NAD(+) + UDP-N-acetyl-alpha-D-mannosamine <=> 3 H(+) + 2 NADH(2-) + UDP-N-acetyl-alpha-D-mannosaminouronate  (intracellular)
   Genes: BDI_0025 or BDI_1578

6. R06894, EC 1.1.1.-
   H2O + 2 NAD(+) + UDP-N-acetyl-alpha-D-galactosamine <=> 2 H(+) + H(+) + 2 NADH(2-) + UDP-N-2-acetamido-2-deoxy-alpha-D-glucuronate  (intracellular)
   Genes: BDI_0027 or BDI_1308 or BDI_2219

7. GDP-mannose 4,6-hydro-lyase (GDP-4-dehydro-6-deoxy-D-mannose-forming), EC 4.2.1.47
   H2O + GDP-4-dehydro-6-deoxy-alpha-D-mannose(2-) <=> GDP-alpha-D-mannose  (intracellular)
   Genes: BDI_0652 or BDI_2203 or MetaCyc_GCNH_652_MONOMER or MetaCyc_GCNH_2197_MONOMER

8. GTP:alpha-D-mannose-1-phosphate guanylyltransferase, EC 2.7.7.13
   H(+) + GTP + alpha-D-mannose 1-phosphate(2-) <=> diphosphate(3-) + GDP-alpha-D-mannose  (intracellular)
   Genes: BDI_2201 or BDI_3226 or BDI_3306 or MetaCyc_GCNH_3300_MONOMER or MetaCyc_GCNH_3801_MONOMER

9. GDP:D-mannose-1-phosphate guanylyltransferase, EC 2.7.7.22
   H(+) + GDP-alpha-D-mannose + phosphate <=> H(+) + GDP(2-) + alpha-D-mannose 1-phosphate(2-)  (intracellular)
   Genes: BDI_2201 or BDI_3226 or BDI_3306 or MetaCyc_GCNH_3300_MONOMER or MetaCyc_GCNH_3801_MONOMER

10. D-mannose 6-phosphate 1,6-phosphomutase, EC 5.4.2.8
   alpha-D-mannose 1-phosphate(2-) <=> D-mannopyranose 6-phosphate(2-)  (intracellular)
   Genes: BDI_1691 or BDI_2097 or MetaCyc_GCNH_2091_MONOMER

11. ATP:D-mannose 6-phosphotransferase, EC 2.7.1.1, 2.7.1.7
   H(+) + D-mannopyranose 6-phosphate(2-) + ADP <=> D-mannopyranose + ATP  (intracellular)
   Genes: BDI_1250 or MetaCyc_GCNH_1248_MONOMER

12. Protein-N(pai)-phosphohistidine:sugar N(pai)-phosphotransferase, EC 2.7.1.69
   2 H(+) + D-mannopyranose 6-phosphate(2-) + Protein histidine <=> D-mannopyranose + Protein N(pi)-phospho-L-histidine  (intracellular)
   Genes: BDI_1250

13. D-mannose-6-phosphate aldose-ketose-isomerase, EC 5.3.1.8
   beta-D-fructofuranose 6-phosphate(2-) <=> D-mannopyranose 6-phosphate(2-)  (intracellular)
   Genes: BDI_1725 or MetaCyc_GCNH_1721_MONOMER or MetaCyc_GCNH_2195_MONOMER or MetaCyc_GCNH_3220_MONOMER

14. UTP:alpha-D-glucose-1-phosphate uridylyltransferase, EC 2.7.7.9
   H(+) + diphosphate(3-) + UDP-D-glucose(2-) <=> H(+) + UTP (3-) + alpha-D-glucose 1-phosphate(2-)  (intracellular)
   Genes: MetaCyc_GCNH_650_MONOMER

15. alpha-D-Glucose 1-phosphate 1,6-phosphomutase, EC 5.4.2.10, 5.4.2.2, 5.4.2.5, 5.4.2.6, 5.4.2.8
   alpha-D-glucose 6-phosphate(2-) <=> alpha-D-glucose 1-phosphate(2-)  (intracellular)
   Genes: MetaCyc_GCNH_1687_MONOMER or MetaCyc_GCNH_2091_MONOMER

16. UDP-glucose:alpha-D-galactose-1-phosphate uridylyltransferase, EC 2.7.7.12
   alpha-D-galactose 1-phosphate(2-) + UDP-D-glucose(2-) <=> alpha-D-glucose 1-phosphate(2-) + UDP-alpha-D-galactose  (intracellular)

17. UDP-glucose 4-epimerase, EC 5.1.3.2
   UDP-D-glucose(2-) <=> UDP-alpha-D-galactose  (intracellular)
   Genes: BDI_0510 or BDI_3839 or MetaCyc_GCNH_510_MONOMER or MetaCyc_GCNH_3833_MONOMER

18. ATP:D-galactose 1-phosphotransferase, EC 2.7.1.6
   H(+) + alpha-D-galactose 1-phosphate(2-) + ADP <=> ATP + D-galactopyranose  (intracellular)
   Genes: BDI_1666

19. UDP-N-acetyl-D-glucosamine 2-epimerase, EC 3.2.1.-, 3.2.1.183, 5.1.3.14
   H2O + UDP-N-acetyl-alpha-D-glucosamine(2-) <=> H(+) + UDP + N-acetyl-alpha-D-mannosamine  (intracellular)
   Genes: BDI_0043 or BDI_0574 or BDI_1577 or BDI_3833 or MetaCyc_GCNH_43_MONOMER or MetaCyc_GCNH_574_MONOMER or MetaCyc_GCNH_1575_MONOMER or MetaCyc_GCNH_3827_MONOMER

20. D-Mannitol:NAD+ 2-oxidoreductase, EC 5.-.-.-, 5.1.3.8
   N-acetyl-alpha-D-mannosamine <=> N-acetyl-D-glucosamine  (intracellular)
   Genes: BDI_2942

21. chitobiose N-acetylglucosaminohydrolase, EC 3.2.1.52
   N,N'-diacetylchitobiose + H2O <=> 2 N-acetyl-D-glucosamine  (intracellular)
   Genes: BDI_0050 or BDI_0665 or BDI_1272 or BDI_2521 or MetaCyc_GCNH_10_MONOMER or MetaCyc_GCNH_50_MONOMER or MetaCyc_GCNH_665_MONOMER or MetaCyc_GCNH_1270_MONOMER or MetaCyc_GCNH_2515_MONOMER

22. D-Mannitol:NAD+ 2-oxidoreductase, EC 4.1.3.3
   pyruvate + N-acetyl-alpha-D-mannosamine <=> N-acetylneuraminate  (intracellular)
   Genes: BDI_2941

23. ATP:N-acyl-D-mannosamine 6-phosphotransferase, EC 2.7.1.59, 2.7.1.60
   H(+) + N-acetyl-D-mannosamine-6-phosphate + ADP <=> ATP + N-acetyl-alpha-D-mannosamine  (intracellular)
   Genes: MetaCyc_GCNH_1858_MONOMER

24. N-Acetyl-D-glucosamine-6-phosphate amidohydrolase, EC 3.5.1.25
   H2O + N-acetyl-D-glucosamine 6-phosphate <=> acetate + 2-ammonio-2-deoxy-D-glucopyranose 6-phosphate(1-)  (intracellular)
   Genes: BDI_0236 or BDI_0237 or BDI_3152 or MetaCyc_GCNH_236_MONOMER or MetaCyc_GCNH_237_MONOMER or MetaCyc_GCNH_3146_MONOMER

25. Chitin amidohydrolase, EC 3.5.1.41
   H2O + chitin <=> acetate + chitosan  (intracellular)
   Genes: MetaCyc_GCNH_563_MONOMER or MetaCyc_GCNH_3627_MONOMER

26. D-glucosamine-6-phosphate aminohydrolase (ketol isomerizing), EC 3.5.99.6
   H2O + 2-ammonio-2-deoxy-D-glucopyranose 6-phosphate(1-) <=> NH4(+) + beta-D-fructofuranose 6-phosphate(2-)  (intracellular)
   Genes: BDI_0238 or BDI_3568 or BDI_2710 or MetaCyc_GCNH_238_MONOMER or MetaCyc_GCNH_3562_MONOMER

27. alpha-D-Glucose 6-phosphate ketol-isomerase, EC 5.3.1.9
   beta-D-fructofuranose 6-phosphate(2-) <=> alpha-D-glucose 6-phosphate(2-)  (intracellular)
   Genes: BDI_0148 or BDI_3291 or BDI_3293 or MetaCyc_GCNH_3287_MONOMER or MetaCyc_GCNH_148_MONOMER or MetaCyc_GCNH_3285_MONOMER

28. ATP:alpha-D-glucose 6-phosphotransferase, EC 2.7.1.1, 2.7.1.2
   H(+) + alpha-D-glucose 6-phosphate(2-) + ADP <=> ATP + alpha-D-glucose  (intracellular)
   Genes: BDI_1749 or BDI_1863 or BDI_2878 or BDI_3589 or BDI_1250 or MetaCyc_GCNH_1248_MONOMER

29. Polyphosphate:D-glucose 6-phosphotransferase, EC 2.7.1.63
   an oligophosphate + alpha-D-glucose <=> an oligophosphate + alpha-D-glucose 6-phosphate(2-)  (intracellular)
   Genes: BDI_1250 or BDI_1749 or BDI_1863 or BDI_2878 or BDI_3589

30. ATP:D-fructose 6-phosphotransferase, EC 2.7.1.1, 2.7.1.4
   H(+) + ADP + beta-D-fructofuranose 6-phosphate(2-) <=> beta-D-fructofuranose + ATP  (intracellular)
   Genes: BDI_1250 or BDI_1483 or BDI_2901 or BDI_3374 or MetaCyc_GCNH_1481_MONOMER or MetaCyc_GCNH_2895_MONOMER or MetaCyc_GCNH_3368_MONOMER

31. L-glutamine:D-fructose-6-phosphate isomerase (deaminating), EC 2.6.1.16
   L-glutamine zwitterion + beta-D-fructofuranose 6-phosphate(2-) <=> 2-ammonio-2-deoxy-D-glucopyranose 6-phosphate(1-) + L-glutamate  (intracellular)
   Genes: BDI_0238 or BDI_2710 or BDI_3568

32. ATP:D-glucosamine 6-phosphotransferase, EC 2.7.1.1, 2.7.1.59, 2.7.1.8
   H(+) + 2-ammonio-2-deoxy-D-glucopyranose 6-phosphate(1-) + ADP <=> ATP + 2-ammonio-2-deoxy-D-glucopyranose  (intracellular)
   Genes: BDI_1250

33. acetyl-CoA:D-glucosamine-6-phosphate N-acetyltransferase, EC 2.3.1.4
   H(+) + CoA + N-acetyl-D-glucosamine 6-phosphate <=> acetyl-CoA(4-) + 2-ammonio-2-deoxy-D-glucopyranose 6-phosphate(1-)  (intracellular)
   Genes: BDI_0236 or BDI_0237 or BDI_3152

34. acetyl-CoA:UDP-2-acetamido-3-amino-2,3-dideoxy-alpha-D-glucuronate 3-N-acetyltransferase, EC 2.3.1.201, 2.3.1.-
   H(+) + CoA + UDP-2,3-diacetamido-2,3-dideoxy-alpha-D-glucuronate <=> acetyl-CoA(4-) + UDP-2-acetamido-3-amino-2,3-dideoxy-alpha-D-glucuronate  (intracellular)
   Genes: BDI_2184

35. UDP-N-acetyl-D-glucosamine 2-epimerase, EC 5.1.3.14
   UDP-N-acetyl-alpha-D-glucosamine(2-) <=> UDP-N-acetyl-alpha-D-mannosamine  (intracellular)
   Genes: BDI_0043 or BDI_0574 or BDI_1577 or BDI_3833 or MetaCyc_GCNH_43_MONOMER or MetaCyc_GCNH_574_MONOMER or MetaCyc_GCNH_1575_MONOMER or MetaCyc_GCNH_3827_MONOMER

36. UDP-N-acetyl-D-glucosamine 4-epimerase, EC 5.1.3.2, 5.1.3.7
   UDP-N-acetyl-alpha-D-glucosamine(2-) <=> UDP-N-acetyl-alpha-D-galactosamine  (intracellular)
   Genes: BDI_0026

37. Phosphoenolpyruvate:UDP-N-acetyl-D-glucosamine 1-carboxyvinyl-transferase, EC 2.5.1.7
   UDP-N-acetyl-alpha-D-glucosamine(2-) + phosphoenolpyruvate <=> UDP-N-acetyl-3-O-(1-carboxylatovinyl)-alpha-D-glucosamine + phosphate  (intracellular)
   Genes: BDI_0477 or MetaCyc_GCNH_477_MONOMER

38. N-Acetyl-D-glucosamine 6-phosphate 2-epimerase, EC 5.1.3.9
   N-acetyl-D-glucosamine 6-phosphate <=> N-acetyl-D-mannosamine-6-phosphate  (intracellular)
   Genes: BDI_1864 or MetaCyc_GCNH_1859_MONOMER

39. N-acetylmuramate 6-phosphate hydro-lyase (N-acetyl-D-glucosamine 6-phosphate forming), EC 4.2.1.126
   (R)-lactate + N-acetyl-D-glucosamine 6-phosphate <=> N-acetyl-beta-muramate 6-phosphate + H2O  (intracellular)
   Genes: BDI_0080 or MetaCyc_GCNH_80_MONOMER

40. ATP:6-deoxy-L-galactose 1-phosphotransferase, EC 2.7.1.52
   H(+) + beta-L-fucose 1-phosphate(2-) + ADP <=> ATP + L-fucose  (intracellular)
   Genes: MetaCyc_GCNH_1571_MONOMER

41. alpha-L-arabinan arabinofuranohydrolase, EC 3.2.1.55
   H2O + Arabinan <=> L-arabinopyranose + Arabinan  (intracellular)
   Genes: BDI_1564